AGORA2 Streptococcus agalactiae GB00018: Arginine and proline metabolism
Organism: Streptococcus agalactiae GB00018
19 reactions and 25 genes.

1. 1-Pyrroline-4-hydroxy-2-carboxylate aminohydrolase (decyclizing) (1P4H2CBXLAH), EC 3.5.4.22
   1-Pyrroline-4-hydroxy-2-carboxylate + H2O + H+ ⇌ 2,5-Dioxopentanoate + Ammonium  (cytosol)
   Genes: SAG0304_RS112000
   MetaNetX MNXR93752

2. 5-deoxyadenosine nuclosidase (5DOAN)
   5-Deoxyadenosine + H2O → 5-deoxyribose + Adenine  (cytosol)

3. Adenosylmethionine Decarboxylase (ADMDC), EC 4.1.1.50
   S-Adenosyl-L-methionine + H+ → S-Adenosylmethioninamine + CO2  (cytosol)
   Rhea 15984; KEGG R00178; MetaNetX MNXR95455

4. L-Arginine:glycine amidinotransferase (ARGAMDTR)
   4-Aminobutanoate + L-arginine ⇌ 4-Guanidinobutanoate + Ornithine  (cytosol)
   Genes: SAG0304_RS115025 or fsa or SAG0304_RS116900

5. ornithine transaminase (ORNTA), EC 2.6.1.13
   2-Oxoglutarate + Ornithine → L-Glutamate 5-semialdehyde + L-glutamate  (cytosol)
   MetaNetX MNXR32050

6. Glutamate-5-semialdehyde dehydrogenase, reversible (G5SDr), EC 1.2.1.41
   L-Glutamate 5-phosphate + H+ + NADPH ⇌ L-Glutamate 5-semialdehyde + NADP+ + phosphate  (cytosol)
   Genes: 1154895.3.905.peg
   MetaNetX MNXR2454

7. glutamate 5-kinase (GLU5K), EC 2.7.2.11
   ATP + L-glutamate → ADP + L-Glutamate 5-phosphate  (cytosol)
   Genes: 1154895.3.904.peg
   MetaNetX MNXR32778

8. Arginine deiminase (ARGDA), EC 3.5.3.6
   L-arginine + H2O → L-citrulline + Ammonium  (cytosol)
   Genes: (SAG0304_RS119000 or WP_000194841.1) or (WP_000194841.1 or SAG0304_RS119000)
   MetaNetX MNXR81722

9. Carbamate kinase (CBMKr), EC 2.7.2.2
   ATP + CO2 + Ammonium ⇌ ADP + Carbamoyl phosphate + 2 H+  (cytosol)
   Genes: arcC or SAG0304_RS119185 or WP_000237848.1 or SAG0304_RS118985
   MetaNetX MNXR81878

10. N-acetylornithine carbamoyltransferase (ACOCT), EC 2.1.3.9
   N(2)-acetyl-L-ornithine + Carbamoyl phosphate → N-Acetyl-L-citrulline + phosphate  (cytosol)
   Genes: SAG0304_RS115275 or WP_000141871.1 or WP_001203828.1
   MetaNetX MNXR8742

11. Creatinine iminohydrolase (CRTNIH)
   creatinine + H2O + H+ ⇌ N-Methylhydantoin + Ammonium  (cytosol)
   Genes: SAG0304_RS111990

12. L-Erythro-4-Hydroxyglutamate:2-Oxoglutarate Aminotransferase (EHGLAT), EC 2.6.1.1
   2-Oxoglutarate + erythro-4-hydroxy-L-glutamate(1-) → 4-hydroxy-2-oxoglutarate(2-) + L-glutamate  (cytosol)
   Genes: QOR44_RS02875 or SAG0304_RS117865
   MetaNetX MNXR33771

13. 2-dehydro-3-deoxy-phosphogluconate aldolase (DDPGA), EC 4.1.2.14
   4-hydroxy-2-oxoglutarate(2-) ⇌ glyoxylate + Pyruvate  (cytosol)
   Genes: ((SAG0304_RS116360 or SAG0304_RS112225) and (SAG0304_RS116360 or SAG0304_RS112225)) or (SAG0304_RS112225 or SAG0304_RS116360)
   MetaNetX MNXR1487

14. gamma-glutamyl-gamma aminobutyric acid dehydrogenase (GGGABADr), EC 1.2.1.-
   gamma-glutamyl-gamma-butyraldehyde + H2O + NADP+ ⇌ gamma-glutamyl-gamma aminobutyric acid + 2 H+ + NADPH  (cytosol)
   Genes: SAG0304_RS110575 or WP_000542452.1
   MetaNetX MNXR2598

15. Gamma-glutamyl-gamma aminobutyric acid dehydrogenase, NAD (GGGABARr), EC 1.2.1.-
   gamma-glutamyl-gamma-butyraldehyde + H2O + NAD+ ⇌ gamma-glutamyl-gamma aminobutyric acid + 2 H+ + NADH  (cytosol)
   Genes: SAG0304_RS110575 or WP_000542452.1
   MetaNetX MNXR85589

16. methylthioadenosine nucleosidase (MTAN), EC 3.2.2.16
   5-Methylthioadenosine + H2O → 5-Methylthio-D-ribose + Adenine  (cytosol)
   Genes: SAG0304_RS114545 and SAG0304_RS114545
   MetaNetX MNXR3638

17. L-ProlineNADP+ 5-oxidoreductase (P5CRyr), EC 1.5.1.2
   NADP+ + L-proline ⇌ 1-Pyrroline-5-carboxylate + 2 H+ + NADPH  (cytosol)
   Genes: proC or SAG0304_RS118525
   MetaNetX MNXR7299

18. L-ProlineNAD+ 5-Oxidoreductase (PRO1x), EC 1.5.1.2, 1.5.99.8
   NAD+ + L-proline → 1-Pyrroline-5-carboxylate + 2 H+ + NADH  (cytosol)
   Genes: proC or SAG0304_RS118525
   Rhea 14108; KEGG R01248; MetaNetX MNXR102303

19. Succinylarginine dihydrolase (SADH), EC 2.6.1.69
   2 H2O + 2 H+ + N2-Succinyl-L-arginine → CO2 + 2 Ammonium + N2-Succinyl-L-ornithine  (cytosol)
   Genes: WP_000194841.1 or SAG0304_RS119000
   MetaNetX MNXR84149